Reactions with no subsystem in an organism or community that the file does not name (part 96 of 106)
Subsystem of modelKMX_PHO (edkerk/pcSecYeastSpecies), a genome-scale metabolic model of an organism or community that the file does not name. It holds 17128 reactions and 738 genes.

16274. r_KLMA_70241_peptide_translation
   1113 ATP + 2226 H2O + 1113 GTP + 19 Val-tRNA(Val) + 34 Ile-tRNA(Ile) + 49 Leu-tRNA(Leu) + 12 Trp-tRNA(Trp) + 15 Met-tRNA(Met) + 3 Cys-tRNA(Cys) + 13 His-tRNA(His) + 28 Tyr-tRNA(Tyr) + 32 Ala-tRNA(Ala) + 22 Asn-tRNA(Asn) + 15 Gln-tRNA(Gln) + 48 Gly-tRNA(Gly) + 41 Lys-tRNA(Lys) + 29 Phe-tRNA(Phe) + 35 Pro-tRNA(Pro) + 25 Ser-tRNA(Ser) + 36 Thr-tRNA(Thr) + 39 Asp-tRNA(Asp) + 19 s_0428 + 42 s_0748 → 2226 H+ + 1113 ADP + 2226 phosphate + 1113 GDP + 19 tRNA(Val), cytoplasmic + 34 tRNA(Ile), cytoplasmic + 49 tRNA(Leu), cytoplasmic + 12 tRNA(Trp), cytoplasmic + 15 tRNA(Met), cytoplasmic + 3 tRNA(Cys), cytoplasmic + 13 tRNA(His), cytoplasmic + 28 tRNA(Tyr), cytoplasmic + 32 tRNA(Ala), cytoplasmic + 22 tRNA(Asn), cytoplasmic + 15 tRNA(Gln), cytoplasmic + 48 tRNA(Gly), cytoplasmic + 41 tRNA(Lys), cytoplasmic + 29 tRNA(Phe), cytoplasmic + 35 tRNA(Pro), cytoplasmic + 25 tRNA(Ser), cytoplasmic + 36 tRNA(Thr), cytoplasmic + 39 tRNA(Asp), cytoplasmic + 19 s_1583 + 42 s_1591 + KLMA 70241 peptide  (cytoplasm)

16275. r_KLMA_70250_peptide_translation
   605 ATP + 1210 H2O + 605 GTP + 23 Val-tRNA(Val) + 17 Ile-tRNA(Ile) + 25 Leu-tRNA(Leu) + 15 Trp-tRNA(Trp) + 2 Met-tRNA(Met) + 5 Cys-tRNA(Cys) + 14 His-tRNA(His) + 6 Tyr-tRNA(Tyr) + 29 Ala-tRNA(Ala) + 15 Asn-tRNA(Asn) + 11 Gln-tRNA(Gln) + 18 Gly-tRNA(Gly) + 15 Lys-tRNA(Lys) + 6 Phe-tRNA(Phe) + 10 Pro-tRNA(Pro) + 25 Ser-tRNA(Ser) + 21 Thr-tRNA(Thr) + 18 Asp-tRNA(Asp) + 9 s_0428 + 18 s_0748 → 1210 H+ + 605 ADP + 1210 phosphate + 605 GDP + 23 tRNA(Val), cytoplasmic + 17 tRNA(Ile), cytoplasmic + 25 tRNA(Leu), cytoplasmic + 15 tRNA(Trp), cytoplasmic + 2 tRNA(Met), cytoplasmic + 5 tRNA(Cys), cytoplasmic + 14 tRNA(His), cytoplasmic + 6 tRNA(Tyr), cytoplasmic + 29 tRNA(Ala), cytoplasmic + 15 tRNA(Asn), cytoplasmic + 11 tRNA(Gln), cytoplasmic + 18 tRNA(Gly), cytoplasmic + 15 tRNA(Lys), cytoplasmic + 6 tRNA(Phe), cytoplasmic + 10 tRNA(Pro), cytoplasmic + 25 tRNA(Ser), cytoplasmic + 21 tRNA(Thr), cytoplasmic + 18 tRNA(Asp), cytoplasmic + 9 s_1583 + 18 s_1591 + KLMA 70250 peptide  (cytoplasm)

16276. r_KLMA_70279_peptide_translation
   867 ATP + 1734 H2O + 867 GTP + 18 Val-tRNA(Val) + 23 Ile-tRNA(Ile) + 41 Leu-tRNA(Leu) + 4 Trp-tRNA(Trp) + 11 Met-tRNA(Met) + 2 Cys-tRNA(Cys) + 3 His-tRNA(His) + 12 Tyr-tRNA(Tyr) + 35 Ala-tRNA(Ala) + 17 Asn-tRNA(Asn) + 16 Gln-tRNA(Gln) + 30 Gly-tRNA(Gly) + 40 Lys-tRNA(Lys) + 14 Phe-tRNA(Phe) + 19 Pro-tRNA(Pro) + 26 Ser-tRNA(Ser) + 34 Thr-tRNA(Thr) + 29 Asp-tRNA(Asp) + 19 s_0428 + 40 s_0748 → 1734 H+ + 867 ADP + 1734 phosphate + 867 GDP + 18 tRNA(Val), cytoplasmic + 23 tRNA(Ile), cytoplasmic + 41 tRNA(Leu), cytoplasmic + 4 tRNA(Trp), cytoplasmic + 11 tRNA(Met), cytoplasmic + 2 tRNA(Cys), cytoplasmic + 3 tRNA(His), cytoplasmic + 12 tRNA(Tyr), cytoplasmic + 35 tRNA(Ala), cytoplasmic + 17 tRNA(Asn), cytoplasmic + 16 tRNA(Gln), cytoplasmic + 30 tRNA(Gly), cytoplasmic + 40 tRNA(Lys), cytoplasmic + 14 tRNA(Phe), cytoplasmic + 19 tRNA(Pro), cytoplasmic + 26 tRNA(Ser), cytoplasmic + 34 tRNA(Thr), cytoplasmic + 29 tRNA(Asp), cytoplasmic + 19 s_1583 + 40 s_1591 + KLMA 70279 peptide  (cytoplasm)

16277. r_KLMA_70367_peptide_translation
   869 ATP + 1738 H2O + 869 GTP + 32 Val-tRNA(Val) + 34 Ile-tRNA(Ile) + 38 Leu-tRNA(Leu) + 2 Trp-tRNA(Trp) + 13 Met-tRNA(Met) + 9 Cys-tRNA(Cys) + 7 His-tRNA(His) + 19 Tyr-tRNA(Tyr) + 19 Ala-tRNA(Ala) + 19 Asn-tRNA(Asn) + 15 Gln-tRNA(Gln) + 17 Gly-tRNA(Gly) + 21 Lys-tRNA(Lys) + 28 Phe-tRNA(Phe) + 22 Pro-tRNA(Pro) + 32 Ser-tRNA(Ser) + 20 Thr-tRNA(Thr) + 31 Asp-tRNA(Asp) + 19 s_0428 + 37 s_0748 → 1738 H+ + 869 ADP + 1738 phosphate + 869 GDP + 32 tRNA(Val), cytoplasmic + 34 tRNA(Ile), cytoplasmic + 38 tRNA(Leu), cytoplasmic + 2 tRNA(Trp), cytoplasmic + 13 tRNA(Met), cytoplasmic + 9 tRNA(Cys), cytoplasmic + 7 tRNA(His), cytoplasmic + 19 tRNA(Tyr), cytoplasmic + 19 tRNA(Ala), cytoplasmic + 19 tRNA(Asn), cytoplasmic + 15 tRNA(Gln), cytoplasmic + 17 tRNA(Gly), cytoplasmic + 21 tRNA(Lys), cytoplasmic + 28 tRNA(Phe), cytoplasmic + 22 tRNA(Pro), cytoplasmic + 32 tRNA(Ser), cytoplasmic + 20 tRNA(Thr), cytoplasmic + 31 tRNA(Asp), cytoplasmic + 19 s_1583 + 37 s_1591 + KLMA 70367 peptide  (cytoplasm)

16278. r_KLMA_70378_peptide_translation
   787 ATP + 1574 H2O + 787 GTP + 21 Val-tRNA(Val) + 24 Ile-tRNA(Ile) + 38 Leu-tRNA(Leu) + 6 Trp-tRNA(Trp) + 15 Met-tRNA(Met) + 2 Cys-tRNA(Cys) + 10 His-tRNA(His) + 20 Tyr-tRNA(Tyr) + 34 Ala-tRNA(Ala) + 16 Asn-tRNA(Asn) + 15 Gln-tRNA(Gln) + 23 Gly-tRNA(Gly) + 27 Lys-tRNA(Lys) + 19 Phe-tRNA(Phe) + 16 Pro-tRNA(Pro) + 20 Ser-tRNA(Ser) + 21 Thr-tRNA(Thr) + 19 Asp-tRNA(Asp) + 19 s_0428 + 28 s_0748 → 1574 H+ + 787 ADP + 1574 phosphate + 787 GDP + 21 tRNA(Val), cytoplasmic + 24 tRNA(Ile), cytoplasmic + 38 tRNA(Leu), cytoplasmic + 6 tRNA(Trp), cytoplasmic + 15 tRNA(Met), cytoplasmic + 2 tRNA(Cys), cytoplasmic + 10 tRNA(His), cytoplasmic + 20 tRNA(Tyr), cytoplasmic + 34 tRNA(Ala), cytoplasmic + 16 tRNA(Asn), cytoplasmic + 15 tRNA(Gln), cytoplasmic + 23 tRNA(Gly), cytoplasmic + 27 tRNA(Lys), cytoplasmic + 19 tRNA(Phe), cytoplasmic + 16 tRNA(Pro), cytoplasmic + 20 tRNA(Ser), cytoplasmic + 21 tRNA(Thr), cytoplasmic + 19 tRNA(Asp), cytoplasmic + 19 s_1583 + 28 s_1591 + KLMA 70378 peptide  (cytoplasm)

16279. r_KLMA_70400_peptide_translation
   1915 ATP + 3830 H2O + 1915 GTP + 63 Val-tRNA(Val) + 65 Ile-tRNA(Ile) + 114 Leu-tRNA(Leu) + Trp-tRNA(Trp) + 11 Met-tRNA(Met) + 14 Cys-tRNA(Cys) + 31 His-tRNA(His) + 19 Tyr-tRNA(Tyr) + 66 Ala-tRNA(Ala) + 44 Asn-tRNA(Asn) + 40 Gln-tRNA(Gln) + 37 Gly-tRNA(Gly) + 60 Lys-tRNA(Lys) + 43 Phe-tRNA(Phe) + 41 Pro-tRNA(Pro) + 97 Ser-tRNA(Ser) + 50 Thr-tRNA(Thr) + 58 Asp-tRNA(Asp) + 29 s_0428 + 74 s_0748 → 3830 H+ + 1915 ADP + 3830 phosphate + 1915 GDP + 63 tRNA(Val), cytoplasmic + 65 tRNA(Ile), cytoplasmic + 114 tRNA(Leu), cytoplasmic + tRNA(Trp), cytoplasmic + 11 tRNA(Met), cytoplasmic + 14 tRNA(Cys), cytoplasmic + 31 tRNA(His), cytoplasmic + 19 tRNA(Tyr), cytoplasmic + 66 tRNA(Ala), cytoplasmic + 44 tRNA(Asn), cytoplasmic + 40 tRNA(Gln), cytoplasmic + 37 tRNA(Gly), cytoplasmic + 60 tRNA(Lys), cytoplasmic + 43 tRNA(Phe), cytoplasmic + 41 tRNA(Pro), cytoplasmic + 97 tRNA(Ser), cytoplasmic + 50 tRNA(Thr), cytoplasmic + 58 tRNA(Asp), cytoplasmic + 29 s_1583 + 74 s_1591 + KLMA 70400 peptide  (cytoplasm)

16280. r_KLMA_80036_peptide_translation
   667 ATP + 1334 H2O + 667 GTP + 15 Val-tRNA(Val) + 11 Ile-tRNA(Ile) + 24 Leu-tRNA(Leu) + 18 Met-tRNA(Met) + Cys-tRNA(Cys) + His-tRNA(His) + 10 Tyr-tRNA(Tyr) + 46 Ala-tRNA(Ala) + 20 Asn-tRNA(Asn) + 10 Gln-tRNA(Gln) + 26 Gly-tRNA(Gly) + 32 Lys-tRNA(Lys) + 10 Phe-tRNA(Phe) + 17 Pro-tRNA(Pro) + 30 Ser-tRNA(Ser) + 8 Thr-tRNA(Thr) + 20 Asp-tRNA(Asp) + 5 s_0428 + 29 s_0748 → 1334 H+ + 667 ADP + 1334 phosphate + 667 GDP + 15 tRNA(Val), cytoplasmic + 11 tRNA(Ile), cytoplasmic + 24 tRNA(Leu), cytoplasmic + 18 tRNA(Met), cytoplasmic + tRNA(Cys), cytoplasmic + tRNA(His), cytoplasmic + 10 tRNA(Tyr), cytoplasmic + 46 tRNA(Ala), cytoplasmic + 20 tRNA(Asn), cytoplasmic + 10 tRNA(Gln), cytoplasmic + 26 tRNA(Gly), cytoplasmic + 32 tRNA(Lys), cytoplasmic + 10 tRNA(Phe), cytoplasmic + 17 tRNA(Pro), cytoplasmic + 30 tRNA(Ser), cytoplasmic + 8 tRNA(Thr), cytoplasmic + 20 tRNA(Asp), cytoplasmic + 5 s_1583 + 29 s_1591 + KLMA 80036 peptide  (cytoplasm)

16281. r_KLMA_80067_peptide_translation
   187 ATP + 374 H2O + 187 GTP + 11 Val-tRNA(Val) + 6 Ile-tRNA(Ile) + 8 Leu-tRNA(Leu) + Trp-tRNA(Trp) + 3 Met-tRNA(Met) + 2 Cys-tRNA(Cys) + His-tRNA(His) + 5 Tyr-tRNA(Tyr) + 13 Ala-tRNA(Ala) + 3 Asn-tRNA(Asn) + 2 Gln-tRNA(Gln) + 6 Gly-tRNA(Gly) + 5 Lys-tRNA(Lys) + 3 Phe-tRNA(Phe) + 5 Pro-tRNA(Pro) + 7 Ser-tRNA(Ser) + 2 Thr-tRNA(Thr) + 4 Asp-tRNA(Asp) + 3 s_0428 + 3 s_0748 → 374 H+ + 187 ADP + 374 phosphate + 187 GDP + 11 tRNA(Val), cytoplasmic + 6 tRNA(Ile), cytoplasmic + 8 tRNA(Leu), cytoplasmic + tRNA(Trp), cytoplasmic + 3 tRNA(Met), cytoplasmic + 2 tRNA(Cys), cytoplasmic + tRNA(His), cytoplasmic + 5 tRNA(Tyr), cytoplasmic + 13 tRNA(Ala), cytoplasmic + 3 tRNA(Asn), cytoplasmic + 2 tRNA(Gln), cytoplasmic + 6 tRNA(Gly), cytoplasmic + 5 tRNA(Lys), cytoplasmic + 3 tRNA(Phe), cytoplasmic + 5 tRNA(Pro), cytoplasmic + 7 tRNA(Ser), cytoplasmic + 2 tRNA(Thr), cytoplasmic + 4 tRNA(Asp), cytoplasmic + 3 s_1583 + 3 s_1591 + KLMA 80067 peptide  (cytoplasm)

16282. r_KLMA_80155_peptide_translation
   1837 ATP + 3674 H2O + 1837 GTP + 64 Val-tRNA(Val) + 48 Ile-tRNA(Ile) + 94 Leu-tRNA(Leu) + 4 Trp-tRNA(Trp) + 29 Met-tRNA(Met) + 10 Cys-tRNA(Cys) + 22 His-tRNA(His) + 32 Tyr-tRNA(Tyr) + 73 Ala-tRNA(Ala) + 44 Asn-tRNA(Asn) + 62 Gln-tRNA(Gln) + 49 Gly-tRNA(Gly) + 38 Lys-tRNA(Lys) + 36 Phe-tRNA(Phe) + 75 Pro-tRNA(Pro) + 55 Ser-tRNA(Ser) + 52 Thr-tRNA(Thr) + 44 Asp-tRNA(Asp) + 41 s_0428 + 46 s_0748 → 3674 H+ + 1837 ADP + 3674 phosphate + 1837 GDP + 64 tRNA(Val), cytoplasmic + 48 tRNA(Ile), cytoplasmic + 94 tRNA(Leu), cytoplasmic + 4 tRNA(Trp), cytoplasmic + 29 tRNA(Met), cytoplasmic + 10 tRNA(Cys), cytoplasmic + 22 tRNA(His), cytoplasmic + 32 tRNA(Tyr), cytoplasmic + 73 tRNA(Ala), cytoplasmic + 44 tRNA(Asn), cytoplasmic + 62 tRNA(Gln), cytoplasmic + 49 tRNA(Gly), cytoplasmic + 38 tRNA(Lys), cytoplasmic + 36 tRNA(Phe), cytoplasmic + 75 tRNA(Pro), cytoplasmic + 55 tRNA(Ser), cytoplasmic + 52 tRNA(Thr), cytoplasmic + 44 tRNA(Asp), cytoplasmic + 41 s_1583 + 46 s_1591 + KLMA 80155 peptide  (cytoplasm)

16283. r_KLMA_80173_peptide_translation
   823 ATP + 1646 H2O + 823 GTP + 25 Val-tRNA(Val) + 23 Ile-tRNA(Ile) + 26 Leu-tRNA(Leu) + 6 Met-tRNA(Met) + 10 Cys-tRNA(Cys) + 8 His-tRNA(His) + 12 Tyr-tRNA(Tyr) + 24 Ala-tRNA(Ala) + 15 Asn-tRNA(Asn) + 20 Gln-tRNA(Gln) + 53 Gly-tRNA(Gly) + 37 Lys-tRNA(Lys) + 16 Phe-tRNA(Phe) + 24 Pro-tRNA(Pro) + 25 Ser-tRNA(Ser) + 11 Thr-tRNA(Thr) + 24 Asp-tRNA(Asp) + 17 s_0428 + 35 s_0748 → 1646 H+ + 823 ADP + 1646 phosphate + 823 GDP + 25 tRNA(Val), cytoplasmic + 23 tRNA(Ile), cytoplasmic + 26 tRNA(Leu), cytoplasmic + 6 tRNA(Met), cytoplasmic + 10 tRNA(Cys), cytoplasmic + 8 tRNA(His), cytoplasmic + 12 tRNA(Tyr), cytoplasmic + 24 tRNA(Ala), cytoplasmic + 15 tRNA(Asn), cytoplasmic + 20 tRNA(Gln), cytoplasmic + 53 tRNA(Gly), cytoplasmic + 37 tRNA(Lys), cytoplasmic + 16 tRNA(Phe), cytoplasmic + 24 tRNA(Pro), cytoplasmic + 25 tRNA(Ser), cytoplasmic + 11 tRNA(Thr), cytoplasmic + 24 tRNA(Asp), cytoplasmic + 17 s_1583 + 35 s_1591 + KLMA 80173 peptide  (cytoplasm)

16284. r_KLMA_80181_peptide_translation
   869 ATP + 1738 H2O + 869 GTP + 20 Val-tRNA(Val) + 14 Ile-tRNA(Ile) + 27 Leu-tRNA(Leu) + 6 Trp-tRNA(Trp) + 5 Met-tRNA(Met) + Cys-tRNA(Cys) + 9 His-tRNA(His) + 9 Tyr-tRNA(Tyr) + 63 Ala-tRNA(Ala) + 16 Asn-tRNA(Asn) + 10 Gln-tRNA(Gln) + 14 Gly-tRNA(Gly) + 58 Lys-tRNA(Lys) + 20 Phe-tRNA(Phe) + 16 Pro-tRNA(Pro) + 25 Ser-tRNA(Ser) + 14 Thr-tRNA(Thr) + 36 Asp-tRNA(Asp) + 24 s_0428 + 47 s_0748 → 1738 H+ + 869 ADP + 1738 phosphate + 869 GDP + 20 tRNA(Val), cytoplasmic + 14 tRNA(Ile), cytoplasmic + 27 tRNA(Leu), cytoplasmic + 6 tRNA(Trp), cytoplasmic + 5 tRNA(Met), cytoplasmic + tRNA(Cys), cytoplasmic + 9 tRNA(His), cytoplasmic + 9 tRNA(Tyr), cytoplasmic + 63 tRNA(Ala), cytoplasmic + 16 tRNA(Asn), cytoplasmic + 10 tRNA(Gln), cytoplasmic + 14 tRNA(Gly), cytoplasmic + 58 tRNA(Lys), cytoplasmic + 20 tRNA(Phe), cytoplasmic + 16 tRNA(Pro), cytoplasmic + 25 tRNA(Ser), cytoplasmic + 14 tRNA(Thr), cytoplasmic + 36 tRNA(Asp), cytoplasmic + 24 s_1583 + 47 s_1591 + KLMA 80181 peptide  (cytoplasm)

16285. r_KLMA_80182_peptide_translation
   613 ATP + 1226 H2O + 613 GTP + 24 Val-tRNA(Val) + 23 Ile-tRNA(Ile) + 36 Leu-tRNA(Leu) + 4 Trp-tRNA(Trp) + 8 Met-tRNA(Met) + 3 Cys-tRNA(Cys) + 4 His-tRNA(His) + 17 Tyr-tRNA(Tyr) + 16 Ala-tRNA(Ala) + 16 Asn-tRNA(Asn) + 9 Gln-tRNA(Gln) + 25 Gly-tRNA(Gly) + 18 Lys-tRNA(Lys) + 28 Phe-tRNA(Phe) + 9 Pro-tRNA(Pro) + 20 Ser-tRNA(Ser) + 21 Thr-tRNA(Thr) + 8 Asp-tRNA(Asp) + 10 s_0428 + 7 s_0748 → 1226 H+ + 613 ADP + 1226 phosphate + 613 GDP + 24 tRNA(Val), cytoplasmic + 23 tRNA(Ile), cytoplasmic + 36 tRNA(Leu), cytoplasmic + 4 tRNA(Trp), cytoplasmic + 8 tRNA(Met), cytoplasmic + 3 tRNA(Cys), cytoplasmic + 4 tRNA(His), cytoplasmic + 17 tRNA(Tyr), cytoplasmic + 16 tRNA(Ala), cytoplasmic + 16 tRNA(Asn), cytoplasmic + 9 tRNA(Gln), cytoplasmic + 25 tRNA(Gly), cytoplasmic + 18 tRNA(Lys), cytoplasmic + 28 tRNA(Phe), cytoplasmic + 9 tRNA(Pro), cytoplasmic + 20 tRNA(Ser), cytoplasmic + 21 tRNA(Thr), cytoplasmic + 8 tRNA(Asp), cytoplasmic + 10 s_1583 + 7 s_1591 + KLMA 80182 peptide  (cytoplasm)

16286. r_KLMA_80362_peptide_translation
   507 ATP + 1014 H2O + 507 GTP + 10 Val-tRNA(Val) + 17 Ile-tRNA(Ile) + 20 Leu-tRNA(Leu) + 3 Trp-tRNA(Trp) + 10 Met-tRNA(Met) + 2 Cys-tRNA(Cys) + 4 His-tRNA(His) + 9 Tyr-tRNA(Tyr) + 18 Ala-tRNA(Ala) + 17 Asn-tRNA(Asn) + 8 Gln-tRNA(Gln) + 8 Gly-tRNA(Gly) + 21 Lys-tRNA(Lys) + 10 Phe-tRNA(Phe) + 16 Pro-tRNA(Pro) + 18 Ser-tRNA(Ser) + 16 Thr-tRNA(Thr) + 13 Asp-tRNA(Asp) + 10 s_0428 + 23 s_0748 → 1014 H+ + 507 ADP + 1014 phosphate + 507 GDP + 10 tRNA(Val), cytoplasmic + 17 tRNA(Ile), cytoplasmic + 20 tRNA(Leu), cytoplasmic + 3 tRNA(Trp), cytoplasmic + 10 tRNA(Met), cytoplasmic + 2 tRNA(Cys), cytoplasmic + 4 tRNA(His), cytoplasmic + 9 tRNA(Tyr), cytoplasmic + 18 tRNA(Ala), cytoplasmic + 17 tRNA(Asn), cytoplasmic + 8 tRNA(Gln), cytoplasmic + 8 tRNA(Gly), cytoplasmic + 21 tRNA(Lys), cytoplasmic + 10 tRNA(Phe), cytoplasmic + 16 tRNA(Pro), cytoplasmic + 18 tRNA(Ser), cytoplasmic + 16 tRNA(Thr), cytoplasmic + 13 tRNA(Asp), cytoplasmic + 10 s_1583 + 23 s_1591 + KLMA 80362 peptide  (cytoplasm)

16287. KLMA_10063 signal peptide recognition
   KLMA 10063 peptide → KLMA 10063 translocate 1  (cytoplasm)

16288. KLMA_10063 signal peptide recognition
   KLMA 10063 translocate 1 → KLMA 10063 translocate 2  (cytoplasm)

16289. Biding of KLMA_10063-SRPC-SRC to the translocator SEC61C SRCPC and SRC dissociation
   2 H2O + 2 GTP + KLMA 10063 translocate 2 → H+ + 2 phosphate + 2 GDP + KLMA 10063 translocate 3  (cytoplasm)

16290. Biding of KLMA_10063-SRPC-SRC to the translocator SEC61C alternative SRCPC and SRC dissociation
   2 H2O + 2 GTP + KLMA 10063 translocate 2 → H+ + 2 phosphate + 2 GDP + KLMA 10063 translocate 3  (cytoplasm)

16291. KLMA_10083 folding into c
   KLMA 10083 peptide → KLMA 10083 folding  (cytoplasm)

16292. KLMA_10083 Misfolding
   KLMA 10083 folding → KLMA 10083 misfolding  (cytoplasm)

16293. KLMA_10083 Misfolding
   KLMA 10083 misfolding → KLMA 10083 subunit  (cytoplasm)

16294. r_KLMA_10083_subunit_degradation
   123 ATP + 123 H2O + KLMA 10083 subunit → 123 H+ + 123 ADP + 123 phosphate + 7 L-glycine + 11 L-serine + L-glutamate + 3 L-glutamine + 8 L-alanine + 3 L-asparagine + 12 L-arginine + 8 L-threonine + 4 L-cysteine + 2 L-tryptophan + 4 L-methionine + 4 L-leucine + 2 L-valine + L-isoleucine + 11 L-lysine + 2 L-proline + 4 L-histidine + 5 L-phenylalanine + 4 L-tyrosine  (cytoplasm)

16295. KLMA_10199 folding into c
   KLMA 10199 peptide → KLMA 10199 folding  (cytoplasm)

16296. KLMA_10199 Misfolding
   KLMA 10199 folding → KLMA 10199 misfolding  (cytoplasm)

16297. KLMA_10199 Misfolding
   KLMA 10199 misfolding → KLMA 10199 subunit  (cytoplasm)

16298. r_KLMA_10199_subunit_degradation
   425 ATP + 425 H2O + KLMA 10199 subunit → 425 H+ + 425 ADP + 425 phosphate + 64 L-glycine + 21 L-serine + 21 L-glutamate + 7 L-glutamine + 11 L-aspartate + 29 L-alanine + 5 L-asparagine + 33 L-arginine + 6 L-threonine + 2 L-cysteine + L-tryptophan + 8 L-methionine + 17 L-leucine + 26 L-valine + 19 L-isoleucine + 18 L-lysine + 15 L-proline + 7 L-histidine + 11 L-phenylalanine + 7 L-tyrosine  (cytoplasm)

16299. KLMA_10275 folding into c
   KLMA 10275 peptide → KLMA 10275 folding  (cytoplasm)

16300. KLMA_10275 Misfolding
   KLMA 10275 folding → KLMA 10275 misfolding  (cytoplasm)

16301. KLMA_10275 Misfolding
   KLMA 10275 misfolding → KLMA 10275 subunit  (cytoplasm)

16302. r_KLMA_10275_subunit_degradation
   685 ATP + 685 H2O + KLMA 10275 subunit → 685 H+ + 685 ADP + 685 phosphate + 29 L-glycine + 38 L-serine + 41 L-glutamate + 18 L-glutamine + 33 L-aspartate + 24 L-alanine + 33 L-asparagine + 22 L-arginine + 29 L-threonine + 8 L-cysteine + 7 L-tryptophan + 17 L-methionine + 43 L-leucine + 23 L-valine + 31 L-isoleucine + 44 L-lysine + 30 L-proline + 15 L-histidine + 26 L-phenylalanine + 17 L-tyrosine  (cytoplasm)

16303. KLMA_10286 folding into c
   KLMA 10286 peptide → KLMA 10286 folding  (cytoplasm)

16304. KLMA_10286 Misfolding
   KLMA 10286 folding → KLMA 10286 misfolding  (cytoplasm)

16305. KLMA_10286 Misfolding
   KLMA 10286 misfolding → KLMA 10286 subunit  (cytoplasm)

16306. r_KLMA_10286_subunit_degradation
   556 ATP + 556 H2O + KLMA 10286 subunit → 556 H+ + 556 ADP + 556 phosphate + 24 L-glycine + 35 L-serine + 30 L-glutamate + 20 L-glutamine + 34 L-aspartate + 30 L-alanine + 15 L-asparagine + 30 L-arginine + 19 L-threonine + 11 L-methionine + 49 L-leucine + 31 L-valine + 29 L-isoleucine + 24 L-lysine + 19 L-proline + 4 L-histidine + 13 L-phenylalanine + 12 L-tyrosine  (cytoplasm)

16307. KLMA_10376 folding into c
   KLMA 10376 peptide → KLMA 10376 folding  (cytoplasm)

16308. KLMA_10376 Misfolding
   KLMA 10376 folding → KLMA 10376 misfolding  (cytoplasm)

16309. KLMA_10376 Misfolding
   KLMA 10376 misfolding → KLMA 10376 subunit  (cytoplasm)

16310. r_KLMA_10376_subunit_degradation
   239 ATP + 239 H2O + KLMA 10376 subunit → 239 H+ + 239 ADP + 239 phosphate + 10 L-glycine + 17 L-serine + 11 L-glutamate + 13 L-glutamine + 3 L-aspartate + 23 L-alanine + 7 L-asparagine + 19 L-arginine + 11 L-threonine + 2 L-tryptophan + 2 L-methionine + 11 L-leucine + 12 L-valine + 7 L-isoleucine + 17 L-lysine + 5 L-proline + 4 L-histidine + 6 L-phenylalanine + 5 L-tyrosine  (cytoplasm)

16311. KLMA_10503 folding into c
   KLMA 10503 peptide → KLMA 10503 folding  (cytoplasm)

16312. KLMA_10503 Misfolding
   KLMA 10503 folding → KLMA 10503 misfolding  (cytoplasm)

16313. KLMA_10503 Misfolding
   KLMA 10503 misfolding → KLMA 10503 subunit  (cytoplasm)

16314. r_KLMA_10503_subunit_degradation
   920 ATP + 920 H2O + KLMA 10503 subunit → 920 H+ + 920 ADP + 920 phosphate + 26 L-glycine + 79 L-serine + 52 L-glutamate + 21 L-glutamine + 49 L-aspartate + 32 L-alanine + 46 L-asparagine + 31 L-arginine + 42 L-threonine + 10 L-cysteine + 4 L-tryptophan + 11 L-methionine + 73 L-leucine + 40 L-valine + 43 L-isoleucine + 63 L-lysine + 34 L-proline + 18 L-histidine + 23 L-phenylalanine + 12 L-tyrosine  (cytoplasm)

16315. KLMA_10507 folding into c
   KLMA 10507 peptide → KLMA 10507 folding  (cytoplasm)

16316. KLMA_10507 Misfolding
   KLMA 10507 folding → KLMA 10507 misfolding  (cytoplasm)

16317. KLMA_10507 Misfolding
   KLMA 10507 misfolding → KLMA 10507 subunit  (cytoplasm)

16318. r_KLMA_10507_subunit_degradation
   302 ATP + 302 H2O + KLMA 10507 subunit → 302 H+ + 302 ADP + 302 phosphate + 20 L-glycine + 17 L-serine + 13 L-glutamate + 10 L-glutamine + 16 L-aspartate + 20 L-alanine + 10 L-asparagine + 12 L-arginine + 11 L-threonine + 2 L-cysteine + 3 L-methionine + 29 L-leucine + 15 L-valine + 9 L-isoleucine + 15 L-lysine + 6 L-proline + 5 L-histidine + 5 L-phenylalanine + 16 L-tyrosine  (cytoplasm)

16319. KLMA_10526 folding into c
   KLMA 10526 peptide → KLMA 10526 folding  (cytoplasm)

16320. KLMA_10526 Misfolding
   KLMA 10526 folding → KLMA 10526 misfolding  (cytoplasm)

16321. KLMA_10526 Misfolding
   KLMA 10526 misfolding → KLMA 10526 subunit  (cytoplasm)

16322. r_KLMA_10526_subunit_degradation
   517 ATP + 517 H2O + KLMA 10526 subunit → 517 H+ + 517 ADP + 517 phosphate + 20 L-glycine + 35 L-serine + 22 L-glutamate + 20 L-glutamine + 28 L-aspartate + 18 L-alanine + 15 L-asparagine + 18 L-arginine + 26 L-threonine + 6 L-cysteine + 3 L-tryptophan + 9 L-methionine + 38 L-leucine + 30 L-valine + 33 L-isoleucine + 40 L-lysine + 9 L-proline + 5 L-histidine + 14 L-phenylalanine + 10 L-tyrosine  (cytoplasm)

16323. KLMA_10531 folding into c
   KLMA 10531 peptide → KLMA 10531 folding  (cytoplasm)

16324. KLMA_10531 Misfolding
   KLMA 10531 folding → KLMA 10531 misfolding  (cytoplasm)

16325. KLMA_10531 Misfolding
   KLMA 10531 misfolding → KLMA 10531 subunit  (cytoplasm)

16326. r_KLMA_10531_subunit_degradation
   629 ATP + 629 H2O + KLMA 10531 subunit → 629 H+ + 629 ADP + 629 phosphate + 21 L-glycine + 38 L-serine + 41 L-glutamate + 25 L-glutamine + 30 L-aspartate + 26 L-alanine + 21 L-asparagine + 19 L-arginine + 33 L-threonine + 3 L-cysteine + 3 L-tryptophan + 9 L-methionine + 47 L-leucine + 32 L-valine + 23 L-isoleucine + 47 L-lysine + 19 L-proline + 8 L-histidine + 26 L-phenylalanine + 14 L-tyrosine  (cytoplasm)

16327. KLMA_10595_Post_translation_PSTA_sec_RAC_complex
   KLMA 10595 peptide → KLMA 10595 translocate 1  (cytoplasm)

16328. KLMA_10595_Post_translation_PSTA_sec_Ssa1_Ydj1_Snl1_complex
   ATP + H2O + KLMA 10595 translocate 1 → H+ + ADP + phosphate + KLMA 10595 translocate 2  (cytoplasm)

16329. KLMA_10595_Post_translation_PSTA_sec_SEC61SEC63C_complex
   KLMA 10595 translocate 2 → KLMA 10595 translocate 3  (cytoplasm)

16330. KLMA_10631 folding into c
   KLMA 10631 peptide → KLMA 10631 folding  (cytoplasm)

16331. KLMA_10631 Misfolding
   KLMA 10631 folding → KLMA 10631 misfolding  (cytoplasm)

16332. KLMA_10631 Misfolding
   KLMA 10631 misfolding → KLMA 10631 subunit  (cytoplasm)

16333. r_KLMA_10631_subunit_degradation
   383 ATP + 383 H2O + KLMA 10631 subunit → 383 H+ + 383 ADP + 383 phosphate + 18 L-glycine + 24 L-serine + 42 L-glutamate + 16 L-glutamine + 17 L-aspartate + 15 L-alanine + 8 L-asparagine + 5 L-arginine + 15 L-threonine + 5 L-cysteine + 5 L-tryptophan + 6 L-methionine + 24 L-leucine + 9 L-valine + 15 L-isoleucine + 36 L-lysine + 14 L-proline + 3 L-histidine + 14 L-phenylalanine + 5 L-tyrosine  (cytoplasm)

16334. KLMA_10694 folding into c
   KLMA 10694 peptide → KLMA 10694 folding  (cytoplasm)

16335. KLMA_10694 Misfolding
   KLMA 10694 folding → KLMA 10694 misfolding  (cytoplasm)

16336. KLMA_10694 Misfolding
   KLMA 10694 misfolding → KLMA 10694 subunit  (cytoplasm)

16337. r_KLMA_10694_subunit_degradation
   340 ATP + 340 H2O + KLMA 10694 subunit → 340 H+ + 340 ADP + 340 phosphate + 18 L-glycine + 14 L-serine + 18 L-glutamate + 15 L-glutamine + 21 L-aspartate + 14 L-alanine + 4 L-asparagine + 13 L-arginine + 11 L-threonine + 7 L-cysteine + 3 L-tryptophan + 6 L-methionine + 24 L-leucine + 14 L-valine + 17 L-isoleucine + 18 L-lysine + 11 L-proline + 9 L-histidine + 12 L-phenylalanine + 14 L-tyrosine  (cytoplasm)

16338. KLMA_10700 folding into c
   KLMA 10700 peptide → KLMA 10700 folding  (cytoplasm)

16339. KLMA_10700 Misfolding
   KLMA 10700 folding → KLMA 10700 misfolding  (cytoplasm)

16340. KLMA_10700 Misfolding
   KLMA 10700 misfolding → KLMA 10700 subunit  (cytoplasm)

16341. r_KLMA_10700_subunit_degradation
   185 ATP + 185 H2O + KLMA 10700 subunit → 185 H+ + 185 ADP + 185 phosphate + 12 L-glycine + 10 L-serine + 5 L-glutamate + 7 L-glutamine + 5 L-aspartate + 12 L-alanine + 3 L-asparagine + 10 L-arginine + 7 L-threonine + 2 L-methionine + 11 L-leucine + 14 L-valine + 8 L-isoleucine + 17 L-lysine + 6 L-proline + 3 L-histidine + 6 L-phenylalanine + 6 L-tyrosine  (cytoplasm)

16342. KLMA_10701 folding into c
   KLMA 10701 peptide → KLMA 10701 folding  (cytoplasm)

16343. KLMA_10701 Misfolding
   KLMA 10701 folding → KLMA 10701 misfolding  (cytoplasm)

16344. KLMA_10701 Misfolding
   KLMA 10701 misfolding → KLMA 10701 subunit  (cytoplasm)

16345. r_KLMA_10701_subunit_degradation
   258 ATP + 258 H2O + KLMA 10701 subunit → 258 H+ + 258 ADP + 258 phosphate + 8 L-glycine + 8 L-serine + 14 L-glutamate + 8 L-glutamine + 7 L-aspartate + 29 L-alanine + 7 L-asparagine + 25 L-arginine + 7 L-threonine + L-tryptophan + 3 L-methionine + 12 L-leucine + 14 L-valine + 11 L-isoleucine + 22 L-lysine + 9 L-proline + 5 L-histidine + 5 L-phenylalanine + 5 L-tyrosine  (cytoplasm)

16346. KLMA_10702 folding into c
   KLMA 10702 peptide → KLMA 10702 folding  (cytoplasm)

16347. KLMA_10702 Misfolding
   KLMA 10702 folding → KLMA 10702 misfolding  (cytoplasm)

16348. KLMA_10702 Misfolding
   KLMA 10702 misfolding → KLMA 10702 subunit  (cytoplasm)

16349. r_KLMA_10702_subunit_degradation
   139 ATP + 139 H2O + KLMA 10702 subunit → 139 H+ + 139 ADP + 139 phosphate + 9 L-glycine + 5 L-serine + 15 L-glutamate + L-glutamine + 8 L-aspartate + 27 L-alanine + L-asparagine + 3 L-threonine + L-tryptophan + 3 L-methionine + 10 L-leucine + 5 L-valine + 5 L-isoleucine + 8 L-lysine + 2 L-proline + 4 L-phenylalanine + L-tyrosine  (cytoplasm)

16350. KLMA_10719 folding into c
   KLMA 10719 peptide → KLMA 10719 folding  (cytoplasm)

16351. KLMA_10719 Misfolding
   KLMA 10719 folding → KLMA 10719 misfolding  (cytoplasm)

16352. KLMA_10719 Misfolding
   KLMA 10719 misfolding → KLMA 10719 subunit  (cytoplasm)

16353. r_KLMA_10719_subunit_degradation
   1487 ATP + 1487 H2O + KLMA 10719 subunit → 1487 H+ + 1487 ADP + 1487 phosphate + 21 L-glycine + 123 L-serine + 74 L-glutamate + 35 L-glutamine + 71 L-aspartate + 49 L-alanine + 65 L-asparagine + 33 L-arginine + 59 L-threonine + 17 L-cysteine + 12 L-tryptophan + 20 L-methionine + 168 L-leucine + 76 L-valine + 93 L-isoleucine + 90 L-lysine + 24 L-proline + 19 L-histidine + 63 L-phenylalanine + 33 L-tyrosine  (cytoplasm)

16354. KLMA_10769 folding into c
   KLMA 10769 peptide → KLMA 10769 folding  (cytoplasm)

16355. KLMA_10769 Misfolding
   KLMA 10769 folding → KLMA 10769 misfolding  (cytoplasm)

16356. KLMA_10769 Misfolding
   KLMA 10769 misfolding → KLMA 10769 subunit  (cytoplasm)

16357. r_KLMA_10769_subunit_degradation
   208 ATP + 208 H2O + KLMA 10769 subunit → 208 H+ + 208 ADP + 208 phosphate + 12 L-glycine + 9 L-serine + 8 L-glutamate + 8 L-glutamine + 3 L-aspartate + 10 L-alanine + 7 L-asparagine + 12 L-arginine + 8 L-threonine + L-cysteine + 5 L-methionine + 8 L-leucine + 17 L-valine + 8 L-isoleucine + 19 L-lysine + 7 L-proline + 6 L-histidine + 5 L-phenylalanine + 8 L-tyrosine  (cytoplasm)

16358. KLMA_10786 folding into c
   KLMA 10786 peptide → KLMA 10786 folding  (cytoplasm)

16359. KLMA_10786 Misfolding
   KLMA 10786 folding → KLMA 10786 misfolding  (cytoplasm)

16360. KLMA_10786 Misfolding
   KLMA 10786 misfolding → KLMA 10786 subunit  (cytoplasm)

16361. r_KLMA_10786_subunit_degradation
   306 ATP + 306 H2O + KLMA 10786 subunit → 306 H+ + 306 ADP + 306 phosphate + 18 L-glycine + 5 L-serine + 17 L-glutamate + 13 L-glutamine + 11 L-aspartate + 21 L-alanine + 8 L-asparagine + 26 L-arginine + 10 L-threonine + 2 L-cysteine + 4 L-methionine + 17 L-leucine + 20 L-valine + 12 L-isoleucine + 30 L-lysine + 9 L-proline + L-histidine + 6 L-phenylalanine + 7 L-tyrosine  (cytoplasm)

16362. KLMA_20031 folding into c
   KLMA 20031 peptide → KLMA 20031 folding  (cytoplasm)

16363. KLMA_20031 Misfolding
   KLMA 20031 folding → KLMA 20031 misfolding  (cytoplasm)

16364. KLMA_20031 Misfolding
   KLMA 20031 misfolding → KLMA 20031 subunit  (cytoplasm)

16365. r_KLMA_20031_subunit_degradation
   544 ATP + 544 H2O + KLMA 20031 subunit → 544 H+ + 544 ADP + 544 phosphate + 21 L-glycine + 31 L-serine + 30 L-glutamate + 25 L-glutamine + 28 L-aspartate + 26 L-alanine + 26 L-asparagine + 15 L-arginine + 29 L-threonine + 2 L-cysteine + 18 L-methionine + 46 L-leucine + 16 L-valine + 25 L-isoleucine + 25 L-lysine + 23 L-proline + 8 L-histidine + 19 L-phenylalanine + 7 L-tyrosine  (cytoplasm)

16366. KLMA_20053 folding into c
   KLMA 20053 peptide → KLMA 20053 folding  (cytoplasm)

16367. KLMA_20053 Misfolding
   KLMA 20053 folding → KLMA 20053 misfolding  (cytoplasm)

16368. KLMA_20053 Misfolding
   KLMA 20053 misfolding → KLMA 20053 subunit  (cytoplasm)

16369. r_KLMA_20053_subunit_degradation
   153 ATP + 153 H2O + KLMA 20053 subunit → 153 H+ + 153 ADP + 153 phosphate + 9 L-glycine + 8 L-serine + 6 L-glutamate + 5 L-glutamine + 3 L-aspartate + 12 L-alanine + 5 L-asparagine + 4 L-arginine + 6 L-threonine + 3 L-methionine + 14 L-leucine + 12 L-valine + 7 L-isoleucine + 12 L-lysine + 2 L-proline + 4 L-phenylalanine + 7 L-tyrosine  (cytoplasm)

16370. KLMA_20054 folding into c
   KLMA 20054 peptide → KLMA 20054 folding  (cytoplasm)

16371. KLMA_20054 Misfolding
   KLMA 20054 folding → KLMA 20054 misfolding  (cytoplasm)

16372. KLMA_20054 Misfolding
   KLMA 20054 misfolding → KLMA 20054 subunit  (cytoplasm)

16373. r_KLMA_20054_subunit_degradation
   201 ATP + 201 H2O + KLMA 20054 subunit → 201 H+ + 201 ADP + 201 phosphate + 8 L-glycine + 13 L-serine + 10 L-glutamate + 9 L-glutamine + 3 L-aspartate + 22 L-alanine + L-asparagine + 17 L-arginine + 5 L-threonine + L-tryptophan + 2 L-methionine + 7 L-leucine + 9 L-valine + 7 L-isoleucine + 28 L-lysine + 3 L-proline + 3 L-histidine + 6 L-phenylalanine + 2 L-tyrosine  (cytoplasm)

16374. KLMA_20084 folding into c
   KLMA 20084 peptide → KLMA 20084 folding  (cytoplasm)

16375. KLMA_20084 Misfolding
   KLMA 20084 folding → KLMA 20084 misfolding  (cytoplasm)

16376. KLMA_20084 Misfolding
   KLMA 20084 misfolding → KLMA 20084 subunit  (cytoplasm)

16377. r_KLMA_20084_subunit_degradation
   1306 ATP + 1306 H2O + KLMA 20084 subunit → 1306 H+ + 1306 ADP + 1306 phosphate + 67 L-glycine + 79 L-serine + 97 L-glutamate + 33 L-glutamine + 78 L-aspartate + 78 L-alanine + 40 L-asparagine + 21 L-arginine + 56 L-threonine + 10 L-cysteine + 5 L-tryptophan + 27 L-methionine + 115 L-leucine + 63 L-valine + 54 L-isoleucine + 65 L-lysine + 36 L-proline + 24 L-histidine + 26 L-phenylalanine + 32 L-tyrosine  (cytoplasm)

16378. KLMA_20091 folding into c
   KLMA 20091 peptide → KLMA 20091 folding  (cytoplasm)

16379. KLMA_20091 Misfolding
   KLMA 20091 folding → KLMA 20091 misfolding  (cytoplasm)

16380. KLMA_20091 Misfolding
   KLMA 20091 misfolding → KLMA 20091 subunit  (cytoplasm)

16381. r_KLMA_20091_subunit_degradation
   106 ATP + 106 H2O + KLMA 20091 subunit → 106 H+ + 106 ADP + 106 phosphate + 4 L-glycine + 8 L-serine + 3 L-glutamate + 3 L-glutamine + 2 L-aspartate + 6 L-alanine + L-asparagine + 4 L-arginine + 10 L-threonine + 5 L-cysteine + 2 L-methionine + 9 L-leucine + 7 L-valine + L-isoleucine + 7 L-lysine + 4 L-proline + 4 L-histidine + 3 L-phenylalanine  (cytoplasm)

16382. KLMA_20112 folding into c
   KLMA 20112 peptide → KLMA 20112 folding  (cytoplasm)

16383. KLMA_20112 Misfolding
   KLMA 20112 folding → KLMA 20112 misfolding  (cytoplasm)

16384. KLMA_20112 Misfolding
   KLMA 20112 misfolding → KLMA 20112 subunit  (cytoplasm)

16385. r_KLMA_20112_subunit_degradation
   279 ATP + 279 H2O + KLMA 20112 subunit → 279 H+ + 279 ADP + 279 phosphate + 21 L-glycine + 17 L-serine + 14 L-glutamate + 6 L-glutamine + 12 L-aspartate + 16 L-alanine + 9 L-asparagine + 6 L-arginine + 16 L-threonine + 4 L-cysteine + 2 L-tryptophan + 6 L-methionine + 13 L-leucine + 16 L-valine + 17 L-isoleucine + 16 L-lysine + 3 L-proline + 4 L-histidine + 5 L-phenylalanine + 13 L-tyrosine  (cytoplasm)

16386. KLMA_20268 folding into c
   KLMA 20268 peptide → KLMA 20268 folding  (cytoplasm)

16387. KLMA_20268 Misfolding
   KLMA 20268 folding → KLMA 20268 misfolding  (cytoplasm)

16388. KLMA_20268 Misfolding
   KLMA 20268 misfolding → KLMA 20268 subunit  (cytoplasm)

16389. r_KLMA_20268_subunit_degradation
   334 ATP + 334 H2O + KLMA 20268 subunit → 334 H+ + 334 ADP + 334 phosphate + 32 L-glycine + 18 L-serine + 10 L-glutamate + 11 L-glutamine + 7 L-aspartate + 22 L-alanine + 7 L-asparagine + 18 L-arginine + 16 L-threonine + L-cysteine + 3 L-tryptophan + 4 L-methionine + 20 L-leucine + 23 L-valine + 16 L-isoleucine + 20 L-lysine + 15 L-proline + 3 L-histidine + 7 L-phenylalanine + 5 L-tyrosine  (cytoplasm)

16390. KLMA_20318 folding into c
   KLMA 20318 peptide → KLMA 20318 folding  (cytoplasm)

16391. KLMA_20318 Misfolding
   KLMA 20318 folding → KLMA 20318 misfolding  (cytoplasm)

16392. KLMA_20318 Misfolding
   KLMA 20318 misfolding → KLMA 20318 subunit  (cytoplasm)

16393. r_KLMA_20318_subunit_degradation
   223 ATP + 223 H2O + KLMA 20318 subunit → 223 H+ + 223 ADP + 223 phosphate + 5 L-glycine + 9 L-serine + 9 L-glutamate + 6 L-glutamine + 6 L-aspartate + 10 L-alanine + 6 L-asparagine + 17 L-arginine + 9 L-threonine + 2 L-tryptophan + 5 L-methionine + 12 L-leucine + 19 L-valine + 7 L-isoleucine + 18 L-lysine + 8 L-proline + 7 L-histidine + 8 L-phenylalanine + 10 L-tyrosine  (cytoplasm)

16394. KLMA_20339 folding into c
   KLMA 20339 peptide → KLMA 20339 folding  (cytoplasm)

16395. KLMA_20339 Misfolding
   KLMA 20339 folding → KLMA 20339 misfolding  (cytoplasm)

16396. KLMA_20339 Misfolding
   KLMA 20339 misfolding → KLMA 20339 subunit  (cytoplasm)

16397. r_KLMA_20339_subunit_degradation
   226 ATP + 226 H2O + KLMA 20339 subunit → 226 H+ + 226 ADP + 226 phosphate + 16 L-glycine + 11 L-serine + 12 L-glutamate + 7 L-glutamine + 7 L-aspartate + 9 L-alanine + 7 L-asparagine + 17 L-arginine + 9 L-threonine + L-cysteine + L-tryptophan + 5 L-methionine + 11 L-leucine + 13 L-valine + 12 L-isoleucine + 16 L-lysine + 5 L-proline + 4 L-histidine + 6 L-phenylalanine + 6 L-tyrosine  (cytoplasm)

16398. KLMA_20340 folding into c
   KLMA 20340 peptide → KLMA 20340 folding  (cytoplasm)

16399. KLMA_20340 Misfolding
   KLMA 20340 folding → KLMA 20340 misfolding  (cytoplasm)

16400. KLMA_20340 Misfolding
   KLMA 20340 misfolding → KLMA 20340 subunit  (cytoplasm)

16401. r_KLMA_20340_subunit_degradation
   369 ATP + 369 H2O + KLMA 20340 subunit → 369 H+ + 369 ADP + 369 phosphate + 25 L-glycine + 22 L-serine + 16 L-glutamate + 14 L-glutamine + 17 L-aspartate + 25 L-alanine + 11 L-asparagine + 9 L-arginine + 18 L-threonine + 5 L-cysteine + 6 L-tryptophan + 6 L-methionine + 24 L-leucine + 18 L-valine + 15 L-isoleucine + 16 L-lysine + 7 L-proline + 7 L-histidine + 13 L-phenylalanine + 11 L-tyrosine  (cytoplasm)

16402. KLMA_20355 folding into c
   KLMA 20355 peptide → KLMA 20355 folding  (cytoplasm)

16403. KLMA_20355 Misfolding
   KLMA 20355 folding → KLMA 20355 misfolding  (cytoplasm)

16404. KLMA_20355 Misfolding
   KLMA 20355 misfolding → KLMA 20355 subunit  (cytoplasm)

16405. r_KLMA_20355_subunit_degradation
   139 ATP + 139 H2O + KLMA 20355 subunit → 139 H+ + 139 ADP + 139 phosphate + 9 L-glycine + 14 L-serine + 17 L-glutamate + 5 L-aspartate + 22 L-alanine + 4 L-asparagine + 2 L-threonine + 3 L-methionine + 11 L-leucine + 7 L-valine + 2 L-isoleucine + 6 L-lysine + 2 L-proline + 2 L-phenylalanine + 2 L-tyrosine  (cytoplasm)

16406. KLMA_20356 folding into c
   KLMA 20356 peptide → KLMA 20356 folding  (cytoplasm)

16407. KLMA_20356 Misfolding
   KLMA 20356 folding → KLMA 20356 misfolding  (cytoplasm)

16408. KLMA_20356 Misfolding
   KLMA 20356 misfolding → KLMA 20356 subunit  (cytoplasm)

16409. r_KLMA_20356_subunit_degradation
   184 ATP + 184 H2O + KLMA 20356 subunit → 184 H+ + 184 ADP + 184 phosphate + 10 L-glycine + 7 L-serine + 12 L-glutamate + L-glutamine + L-aspartate + 13 L-alanine + 5 L-asparagine + 14 L-arginine + 7 L-threonine + 7 L-methionine + 11 L-leucine + 13 L-valine + 6 L-isoleucine + 12 L-lysine + 10 L-proline + 3 L-histidine + 6 L-phenylalanine + 5 L-tyrosine  (cytoplasm)

16410. KLMA_20403 folding into c
   KLMA 20403 peptide → KLMA 20403 folding  (cytoplasm)

16411. KLMA_20403 Misfolding
   KLMA 20403 folding → KLMA 20403 misfolding  (cytoplasm)

16412. KLMA_20403 Misfolding
   KLMA 20403 misfolding → KLMA 20403 subunit  (cytoplasm)

16413. r_KLMA_20403_subunit_degradation
   193 ATP + 193 H2O + KLMA 20403 subunit → 193 H+ + 193 ADP + 193 phosphate + 18 L-glycine + 6 L-serine + 7 L-glutamate + 2 L-glutamine + 3 L-aspartate + 13 L-alanine + 2 L-asparagine + 11 L-arginine + 6 L-threonine + 2 L-tryptophan + 4 L-methionine + 12 L-leucine + 13 L-valine + 5 L-isoleucine + 19 L-lysine + 8 L-proline + 10 L-histidine + 4 L-phenylalanine + 5 L-tyrosine  (cytoplasm)

16414. KLMA_20409 folding into c
   KLMA 20409 peptide → KLMA 20409 folding  (cytoplasm)

16415. KLMA_20409 Misfolding
   KLMA 20409 folding → KLMA 20409 misfolding  (cytoplasm)

16416. KLMA_20409 Misfolding
   KLMA 20409 misfolding → KLMA 20409 subunit  (cytoplasm)

16417. r_KLMA_20409_subunit_degradation
   843 ATP + 843 H2O + KLMA 20409 subunit → 843 H+ + 843 ADP + 843 phosphate + 38 L-glycine + 32 L-serine + 61 L-glutamate + 30 L-glutamine + 39 L-aspartate + 44 L-alanine + 38 L-asparagine + 36 L-arginine + 27 L-threonine + 5 L-cysteine + 7 L-tryptophan + 7 L-methionine + 71 L-leucine + 32 L-valine + 32 L-isoleucine + 66 L-lysine + 31 L-proline + 11 L-histidine + 24 L-phenylalanine + 19 L-tyrosine  (cytoplasm)

16418. KLMA_20442 folding into c
   KLMA 20442 peptide → KLMA 20442 folding  (cytoplasm)

16419. KLMA_20442 Misfolding
   KLMA 20442 folding → KLMA 20442 misfolding  (cytoplasm)

16420. KLMA_20442 Misfolding
   KLMA 20442 misfolding → KLMA 20442 subunit  (cytoplasm)

16421. r_KLMA_20442_subunit_degradation
   496 ATP + 496 H2O + KLMA 20442 subunit → 496 H+ + 496 ADP + 496 phosphate + 30 L-glycine + 25 L-serine + 25 L-glutamate + 31 L-glutamine + 30 L-aspartate + 5 L-alanine + 10 L-asparagine + 20 L-arginine + 35 L-threonine + 6 L-methionine + 46 L-leucine + 20 L-valine + 35 L-isoleucine + 35 L-lysine + 10 L-proline + 5 L-histidine + 10 L-phenylalanine + 5 L-tyrosine  (cytoplasm)

16422. KLMA_20482 folding into c
   KLMA 20482 peptide → KLMA 20482 folding  (cytoplasm)

16423. KLMA_20482 Misfolding
   KLMA 20482 folding → KLMA 20482 misfolding  (cytoplasm)

16424. KLMA_20482 Misfolding
   KLMA 20482 misfolding → KLMA 20482 subunit  (cytoplasm)

16425. r_KLMA_20482_subunit_degradation
   417 ATP + 417 H2O + KLMA 20482 subunit → 417 H+ + 417 ADP + 417 phosphate + 10 L-glycine + 22 L-serine + 30 L-glutamate + 11 L-glutamine + 19 L-aspartate + 18 L-alanine + 16 L-asparagine + 28 L-arginine + 16 L-threonine + 2 L-cysteine + L-tryptophan + 4 L-methionine + 33 L-leucine + 19 L-valine + 30 L-isoleucine + 34 L-lysine + 14 L-proline + 2 L-histidine + 10 L-phenylalanine + 3 L-tyrosine  (cytoplasm)

16426. KLMA_20492 folding into c
   KLMA 20492 peptide → KLMA 20492 folding  (cytoplasm)

16427. KLMA_20492 Misfolding
   KLMA 20492 folding → KLMA 20492 misfolding  (cytoplasm)

16428. KLMA_20492 Misfolding
   KLMA 20492 misfolding → KLMA 20492 subunit  (cytoplasm)